SRR9206123.asm1 (Gibbons-Lab/2021_microbiome_course_data): Cell Envelope Biosynthesis
Organism: an organism or community that the file does not name
45 reactions and 28 genes.
The model file names no subsystems; reactions are grouped by the subsystem or pathway that their identifiers have in BiGG, VMH, KEGG or MetaCyc, so a group may be only a fragment of its pathway.

1. 3-hydroxyacyl-[acyl-carrier-protein] dehydratase (n-C8:0) (3HAD80), EC 2.3.1.-, 2.3.1.85, 2.3.1.86, 4.2.1.58, 4.2.1.59, 4.2.1.61
   (R)-3-Hydroxyoctanoyl-[acyl-carrier protein] => H2O + Trans-Oct-2-enoyl-[acyl-carrier protein]  (cytosol)
   Genes: k141_35_10

2. Enoyl-[acyl-carrier-protein] reductase (NADH) (n-C8:0) (EAR80x), EC 2.3.1.-
   H+ + NADH + Trans-Oct-2-enoyl-[acyl-carrier protein] => NAD+ + Octanoyl-ACP (n-C8:0ACP)  (cytosol)
   Genes: k141_25_20

3. Fatty-acyl-ACP hydrolase (FA80ACPHi), EC 3.1.2.21
   H2O + Octanoyl-ACP (n-C8:0ACP) => Acyl carrier protein + H+ + Octanoate (n-C8:0)  (cytosol)

4. Acyl-[acyl-carrier-protein] synthetase  (n-C14:1) (AACPS2), EC 6.2.1.20
   Acyl carrier protein + ATP + Tetradecenoate (n-C14:1) => AMP + Diphosphate + Cis-tetradec-7-enoyl-[acyl-carrier protein] (n-C14:1)  (cytosol)
   Genes: k141_39_32 or k141_7_21

5. Acyl-[acyl-carrier-protein] synthetase  (n-C16:1) (AACPS4)
   Acyl carrier protein + ATP + Hexadecenoate (n-C16:1) => AMP + Cis-hexadec-9-enoyl-[acyl-carrier protein] (n-C16:1) + Diphosphate  (cytosol)
   Genes: k141_39_32 or k141_7_21

6. Acyl-[acyl-carrier-protein] synthetase  (n-C12:0) (AACPS7), EC 6.2.1.
   Acyl carrier protein + ATP + Dodecanoate (n-C12:0) => AMP + Dodecanoyl-ACP (n-C12:0ACP) + Diphosphate  (cytosol)
   Genes: k141_39_32 or k141_7_21

7. Acyl-[acyl-carrier-protein] synthetase  (n-C8:0) (AACPS9), EC 6.2.1.
   Acyl carrier protein + ATP + Octanoate (n-C8:0) => AMP + Octanoyl-ACP (n-C8:0ACP) + Diphosphate  (cytosol)
   Genes: k141_39_32 or k141_7_21

8. D-alanine-D-alanine ligase (reversible) (ALAALAr), EC 6.3.2.4
   2 D-Alanine + ATP <=> ADP + D-Alanyl-D-alanine + H+ + Phosphate  (cytosol)
   Genes: k141_45_338 or k141_59_164

9. UDP-N-acetylmuramoyl-L-alanyl-D-glutamyl-meso-2,6-diaminopimeloyl-D-alanyl-D-alanine synthetase (UGMDDS), EC 6.3.2.10
   D-Alanyl-D-alanine + ATP + UDP-N-acetylmuramoyl-L-alanyl-D-gamma-glutamyl-meso-2,6-diaminopimelate => ADP + H+ + Phosphate + UDP-N-acetylmuramoyl-L-alanyl-D-glutamyl-meso-2,6-diaminopimeloyl-D-alanyl-D-alanine  (cytosol)
   Genes: k141_15_16

10. Phospho-N-acetylmuramoyl-pentapeptide-transferase (meso-2,6-diaminopimelate) (PAPPT3), EC 2.7.8.13
   Undecaprenyl phosphate + UDP-N-acetylmuramoyl-L-alanyl-D-glutamyl-meso-2,6-diaminopimeloyl-D-alanyl-D-alanine => Undecaprenyl-diphospho-N-acetylmuramoyl-L-alanyl-D-glutamyl-meso-2,6-diaminopimeloyl-D-alanyl-D-alanine + UMP  (cytosol)
   Genes: k141_45_60

11. UDP-N-acetylglucosamine-N-acetylmuramyl-(pentapeptide)pyrophosphoryl-undecaprenol N-acetylglucosamine transferase (UAGPT3), EC 2.4.1.227
   UDP-N-acetyl-D-glucosamine + Undecaprenyl-diphospho-N-acetylmuramoyl-L-alanyl-D-glutamyl-meso-2,6-diaminopimeloyl-D-alanyl-D-alanine => H+ + Undecaprenyl-diphospho-N-acetylmuramoyl-(N-acetylglucosamine)-L-ala-D-glu-meso-2,6-diaminopimeloyl-D-ala-D-ala + UDP  (cytosol)
   Genes: k141_45_278

12. Fatty-acid-CoA ligase (decanoate transport via vectoral Co-A coupling) (FACOAL100t2pp)
   ATP [cytosol] + CoA [cytosol] + Decanoate (n-C10:0) [periplasm] + H+ [periplasm] => AMP [cytosol] + Decanoyl-CoA (n-C10:0CoA) [cytosol] + H+ [cytosol] + Diphosphate [cytosol]
   Genes: k141_2_173 or k141_39_32 or k141_58_28 or k141_59_73

13. Fatty-acid-CoA thioesterase (decanoate) (FACOAE100), EC 3.1.2.2
   Decanoyl-CoA (n-C10:0CoA) + H2O => CoA + Decanoate (n-C10:0) + H+  (cytosol)

14. Fatty-acid-CoA ligase (dodecanoate transport via vectoral Co-A coupling) (FACOAL120t2pp)
   ATP [cytosol] + CoA [cytosol] + Dodecanoate (n-C12:0) [periplasm] + H+ [periplasm] => AMP [cytosol] + Dodecanoyl-CoA (n-C12:0CoA) [cytosol] + H+ [cytosol] + Diphosphate [cytosol]
   Genes: k141_2_173 or k141_39_32 or k141_58_28 or k141_59_73

15. Fatty-acid-CoA thioesterase (dodecanoate) (FACOAE120), EC 3.1.2.2
   Dodecanoyl-CoA (n-C12:0CoA) + H2O => CoA + Dodecanoate (n-C12:0) + H+  (cytosol)

16. Fatty-acid-CoA ligase (tetradecanoate transport via vectoral Co-A coupling) (FACOAL140t2pp)
   ATP [cytosol] + CoA [cytosol] + H+ [periplasm] + Tetradecanoate (n-C14:0) [periplasm] => AMP [cytosol] + H+ [cytosol] + Diphosphate [cytosol] + Tetradecanoyl-CoA (n-C14:0CoA) [cytosol]
   Genes: k141_2_173 or k141_39_32 or k141_58_28 or k141_59_73

17. Fatty-acid-CoA thioesterase (tetradecanoate) (FACOAE140), EC 3.1.2.2
   H2O + Tetradecanoyl-CoA (n-C14:0CoA) => CoA + H+ + Tetradecanoate (n-C14:0)  (cytosol)

18. Fatty-acid-CoA ligase (tetradecenoate transport via vectoral Co-A coupling) (FACOAL141t2pp)
   ATP [cytosol] + CoA [cytosol] + H+ [periplasm] + Tetradecenoate (n-C14:1) [periplasm] => AMP [cytosol] + H+ [cytosol] + Diphosphate [cytosol] + Tetradecenoyl-CoA (n-C14:1CoA) [cytosol]
   Genes: k141_2_173 or k141_39_32 or k141_58_28 or k141_59_73

19. Fatty-acid-CoA thioesterase (tetradecenoate) (FACOAE141)
   H2O + Tetradecenoyl-CoA (n-C14:1CoA) => CoA + H+ + Tetradecenoate (n-C14:1)  (cytosol)

20. Fatty-acid-CoA ligase (hexadecanoate transport via vectoral Co-A coupling) (FACOAL160t2pp)
   ATP [cytosol] + CoA [cytosol] + H+ [periplasm] + Hexadecanoate (n-C16:0) [periplasm] => AMP [cytosol] + H+ [cytosol] + Palmitoyl-CoA (n-C16:0CoA) [cytosol] + Diphosphate [cytosol]
   Genes: k141_2_173 or k141_39_32 or k141_58_28 or k141_59_73

21. Fatty-acid-CoA thioesterase (hexadecanoate) (FACOAE160), EC 3.1.2.2, 3.1.2.22
   H2O + Palmitoyl-CoA (n-C16:0CoA) => CoA + H+ + Hexadecanoate (n-C16:0)  (cytosol)

22. Fatty-acid-CoA ligase (hexadecenoate transport via vectoral Co-A coupling) (FACOAL161t2pp)
   ATP [cytosol] + CoA [cytosol] + H+ [periplasm] + Hexadecenoate (n-C16:1) [periplasm] => AMP [cytosol] + H+ [cytosol] + Hexadecenoyl-CoA (n-C16:1CoA) [cytosol] + Diphosphate [cytosol]
   Genes: k141_2_173 or k141_39_32 or k141_58_28 or k141_59_73

23. Fatty-acid-CoA thioesterase (hexadecenoate) (FACOAE161)
   H2O + Hexadecenoyl-CoA (n-C16:1CoA) => CoA + H+ + Hexadecenoate (n-C16:1)  (cytosol)

24. Fatty-acid-CoA ligase (octadecanoate transport via vectoral Co-A coupling) (FACOAL180t2pp)
   ATP [cytosol] + CoA [cytosol] + H+ [periplasm] + Octadecanoate (n-C18:0) [periplasm] => AMP [cytosol] + H+ [cytosol] + Diphosphate [cytosol] + Stearoyl-CoA (n-C18:0CoA) [cytosol]
   Genes: k141_2_173 or k141_39_32 or k141_58_28 or k141_59_73

25. Fatty-acid-CoA thioesterase (octadecanoate) (FACOAE180), EC 3.1.2.2
   H2O + Stearoyl-CoA (n-C18:0CoA) => CoA + H+ + Octadecanoate (n-C18:0)  (cytosol)

26. Fatty-acid-CoA ligase (octadecenoate transport via vectoral Co-A coupling) (FACOAL181t2pp)
   ATP [cytosol] + CoA [cytosol] + H+ [periplasm] + Octadecenoate (n-C18:1) [periplasm] => AMP [cytosol] + H+ [cytosol] + Octadecenoyl-CoA (n-C18:1CoA) [cytosol] + Diphosphate [cytosol]
   Genes: k141_2_173 or k141_39_32 or k141_58_28 or k141_59_73

27. Fatty-acid-CoA thioesterase (octadecenoate) (FACOAE181)
   H2O + Octadecenoyl-CoA (n-C18:1CoA) => CoA + H+ + Octadecenoate (n-C18:1)  (cytosol)

28. Fatty-acid-CoA ligase (hexanoate transport via vectoral Co-A coupling) (FACOAL60t2pp)
   ATP [cytosol] + CoA [cytosol] + H+ [periplasm] + Hexanoate (n-C6:0) [periplasm] => AMP [cytosol] + H+ [cytosol] + Hexanoyl-CoA (n-C6:0CoA) [cytosol] + Diphosphate [cytosol]
   Genes: k141_2_173 or k141_39_32 or k141_58_28 or k141_59_73

29. Fatty-acid-CoA thioesterase (hexanoate) (FACOAE60)
   H2O + Hexanoyl-CoA (n-C6:0CoA) => CoA + H+ + Hexanoate (n-C6:0)  (cytosol)

30. Fatty-acid-CoA ligase (octanoate transport via vectoral Co-A coupling) (FACOAL80t2pp)
   ATP [cytosol] + CoA [cytosol] + H+ [periplasm] + Octanoate (n-C8:0) [periplasm] => AMP [cytosol] + H+ [cytosol] + Octanoyl-CoA (n-C8:0CoA) [cytosol] + Diphosphate [cytosol]
   Genes: k141_2_173 or k141_39_32 or k141_58_28 or k141_59_73

31. Glucosamine-1-phosphate N-acetyltransferase (G1PACT), EC 2.3.1.157, 2.3.1.4
   Acetyl-CoA + D-Glucosamine 1-phosphate => N-Acetyl-D-glucosamine 1-phosphate + CoA + H+  (cytosol)
   Genes: k141_42_7

32. UDP-N-acetylglucosamine diphosphorylase (UAGDP), EC 2.7.7.23
   N-Acetyl-D-glucosamine 1-phosphate + H+ + UTP => Diphosphate + UDP-N-acetyl-D-glucosamine  (cytosol)
   Genes: k141_42_7

33. UDP-N-acetylglucosamine 1-carboxyvinyltransferase (UAGCVT), EC 2.5.1.7
   Phosphoenolpyruvate + UDP-N-acetyl-D-glucosamine => Phosphate + UDP-N-acetyl-3-O-(1-carboxyvinyl)-D-glucosamine  (cytosol)
   Genes: k141_46_99

34. UDP-N-acetylenolpyruvoylglucosamine reductase (UAPGR), EC 1.3.1.98
   H+ + NADPH + UDP-N-acetyl-3-O-(1-carboxyvinyl)-D-glucosamine => NADP+ + UDP-N-acetylmuramate  (cytosol)
   Genes: k141_32_58

35. UDP-N-acetylmuramoyl-L-alanine synthetase (UAMAS), EC 6.3.2.8
   L-Alanine + ATP + UDP-N-acetylmuramate => ADP + H+ + Phosphate + UDP-N-acetylmuramoyl-L-alanine  (cytosol)
   Genes: k141_45_279

36. UDP-N-acetylmuramoyl-L-alanyl-D-glutamate synthetase (UAMAGS), EC 6.3.2.9
   ATP + D-Glutamate + UDP-N-acetylmuramoyl-L-alanine => ADP + H+ + Phosphate + UDP-N-acetylmuramoyl-L-alanyl-D-glutamate  (cytosol)
   Genes: k141_45_61

37. UDP-N-acetylmuramoyl-L-alanyl-D-glutamyl-meso-2,6-diaminopimelate synthetase (UAAGDS), EC 6.3.2.13
   Meso-2,6-Diaminoheptanedioate + ATP + UDP-N-acetylmuramoyl-L-alanyl-D-glutamate => ADP + H+ + Phosphate + UDP-N-acetylmuramoyl-L-alanyl-D-gamma-glutamyl-meso-2,6-diaminopimelate  (cytosol)
   Genes: k141_45_59

38. UTP-glucose-1-phosphate uridylyltransferase (irreversible) (GALUi), EC 2.7.7.64, 2.7.7.9
   D-Glucose 1-phosphate + H+ + UTP => Diphosphate + UDPglucose  (cytosol)
   Genes: k141_55_1

39. Glutamine-fructose-6-phosphate transaminase (GF6PTA), EC 2.6.1.16
   D-Fructose 6-phosphate + L-Glutamine => D-Glucosamine 6-phosphate + L-Glutamate  (cytosol)
   Genes: k141_59_18

40. Phosphoglucosamine mutase (PGAMT), EC 5.4.2.10
   D-Glucosamine 1-phosphate <=> D-Glucosamine 6-phosphate  (cytosol)
   Genes: k141_59_188 or k141_59_22

41. Glutamate racemase (GLUR), EC 5.1.1.3
   D-Glutamate <=> L-Glutamate  (cytosol)
   Genes: k141_42_173

42. Mannose-1-phosphate guanylyltransferase (GDP) (MAN1PT2), EC 2.7.7.22
   GDP + H+ + D-Mannose 1-phosphate => GDP-D-mannose + Phosphate  (cytosol)
   Genes: k141_15_14 or k141_55_1

43. Myo-inositol 1-phosphatase (MI1PP), EC 3.1.3.25
   H2O + 1D-myo-Inositol 1-phosphate => Myo-Inositol + Phosphate  (cytosol)
   Genes: k141_13_34 or k141_59_19

44. Undecaprenyl-diphosphatase (UDCPDP)
   H2O + Undecaprenyl diphosphate => H+ + Phosphate + Undecaprenyl phosphate  (cytosol)
   Genes: k141_45_293 or k141_45_398

45. Undecaprenyl-diphosphatase (periplasm) (UDCPDPex)
   H2O + Undecaprenyl diphosphate => H+ + Phosphate + Undecaprenyl phosphate  (extracellular space)
   Genes: k141_45_293